A KEGG organism pathway
Organism: Legionella antarctica (Prokaryotes > Bacteria > other Gammaproteobacteria > Legionella)
Derived from the reference map by orthology, which does not show that the pathway is active here.
Only part of this genome's gene assignments is listed here.

[Reactions]
Hydrogen sulfide => L-Cysteine. O-Acetyl-L-serine + Hydrogen sulfide <=> L-Cysteine + Acetate (R00897, EC 2.5.1.47). Catalysed by cysteine synthase: TUM19329_34830.

Name of this pathway: Sulfur cycle - Legionella antarctica
KEGG pathway lant01320
Class: Pathway map

[Modules complete in this genome]
Cysteine biosynthesis, serine => cysteine (M00021)
